AGORA2 Bacillus cereus BDRD Cer4: Biosynthesis of 12-, 14- and 16-membered macrolides
Organism: Bacillus cereus BDRD Cer4
3 reactions and 2 genes.

- Avermectin B2b aglycone + S-Adenosyl-L-methionine <=> S-Adenosyl-L-homocysteine + Avermectin A2b aglycone + H+ in the cytosol. S-Adenosyl-L-methionine: Avermectin B2b aglycone methyltransferase, encoded by WP_000444381.1 or BCERE0015_RS05775.
- Avermectin B1a aglycone + S-Adenosyl-L-methionine <=> S-Adenosyl-L-homocysteine + Avermectin A1a aglycone + H+ in the cytosol. S-Adenosyl-L-methionine: Avermectin B1a aglycone methyltransferase, encoded by WP_000444381.1 or BCERE0015_RS05775.
- Avermectin B1b aglycone + S-Adenosyl-L-methionine <=> S-Adenosyl-L-homocysteine + Avermectin A1b aglycone + H+ in the cytosol. S-Adenosyl-L-methionine:  Avermectin B1b aglycone methyltransferase, encoded by WP_000444381.1 or BCERE0015_RS05775.